dTDP-alpha-D-mycaminose biosynthesis in an organism or community that the file does not name
Subsystem of PJ (cumbof/muODE), a genome-scale metabolic model of an organism or community that the file does not name. It holds 3 reactions and 3 genes.

reaction | equation | compartment | EC | gene rule | PMID
rxn01675_c0: dTTP:alpha-D-glucose-1-phosphate thymidylyltransferase | Glucose-1-phosphate + TTP <-> PPi + dTDPglucose | cytosol | 2.7.7.24 | CP102285_1_634 | -
rxn01997_c0: dTDPglucose 4,6-hydro-lyase | dTDPglucose -> H2O + dTDP-4-oxo-6-deoxy-D-glucose | cytosol | 4.2.1.46 | CP102285_1_741 | -
rxn04285_c0: dTDP-3-amino-3,6-dideoxy-alpha-D-glucopyranose:2-oxoglutarate aminotransferase | L-Glutamate + dTDP-3-oxo-6-deoxy-D-glucose <-> 2-Oxoglutarate + dTDP-3-amino-3,6-dideoxy-D-glucose | cytosol | 2.6.1.89 | CP102285_1_3328 | -

Genes: CP102285_1_634, CP102285_1_741, CP102285_1_3328